One subsystem of Lactobacillus paracasei subsp. paracasei Lpp7 (Tjmoutinho/Lactobacillus), a genome-scale metabolic model of Lacticaseibacillus paracasei subsp. paracasei Lpp7: 4 reactions and 3 genes.
The model file names no subsystems; reactions are grouped by the subsystem or pathway that their identifiers have in BiGG, VMH, KEGG or MetaCyc, so a group may be only a fragment of its pathway.

1. Palmitoyl-CoA:retinol O-acyltransferase, EC 2.3.1.76
   Palmitoyl-CoA + Retinol <=> CoA + Retinol palmitate  (cytosol)
   Genes: 1256200_._3_._peg_._1124

2. Acyl-CoA:retinol O-acyltransferase, EC 2.3.1.76
   Retinol + Acyl-CoA <=> CoA + H+ + Retinyl ester  (cytosol)
   Genes: 1256200_._3_._peg_._1124

3. Retinol:NAD+ oxidoreductase, EC 1.1.1.1, 1.1.1.105
   NAD + Retinol <=> NADH + H+ + Retinal  (cytosol)
   Genes: 1256200_._3_._peg_._1955 or 1256200_._3_._peg_._2061

4. Palmitoyl-CoA:retinol O-acyltransferase, EC 2.3.1.76
   Palmitoyl-CoA + 11-cis-Retinol <=> CoA + 11-cis-Retinyl palmitate  (cytosol)
   Genes: 1256200_._3_._peg_._1124

Genes: 1256200_._3_._peg_._1124, 1256200_._3_._peg_._1955, 1256200_._3_._peg_._2061

Subsystem: Retinol metabolism